Lipopolysaccharide biosynthesis in Campylobacter curvus 525.92
Subsystem of AGORA 1.03 Campylobacter curvus 525.92, a genome-scale metabolic model of Campylobacter curvus 525.92. It holds 30 reactions and 16 genes.

- D-Arabinose 5-phosphate + H2O + Phosphoenolpyruvate <-> 3-Deoxy-D-manno-octulosonate 8-phosphate + phosphate in the cytosol. 3-deoxy-D-manno-octulosonic-acid 8-phosphate synthease, reversible, encoded by 360105.10.peg.463.
- H2O + 3-Deoxy-D-manno-octulosonate 8-phosphate -> 3-Deoxy-D-manno-2-octulosonate + phosphate in the cytosol. 3-deoxy-manno-octulosonate-8-phosphatase (EC 3.1.3.45), encoded by 360105.10.peg.648.
- CTP + 3-Deoxy-D-manno-2-octulosonate -> CMP-3-deoxy-D-manno-octulosonate + Diphosphate in the cytosol. 3-deoxy-manno-octulosonate cytidylyltransferase (EC 2.7.7.38), encoded by 360105.10.peg.799.
- CMP-3-deoxy-D-manno-octulosonate + KDO-lipid IV(A) <-> CMP + H+ + KDO(2)-lipid IV(A) in the cytosol. 3-deoxy-D-manno-octulosonic acid transferase, no gene assigned.
- Dodecanoyl-ACP (n-C12:0ACP) + KDO(2)-lipid IV(A) -> acyl carrier protein + KDO(2)-lipid IV(A) with laurate in the cytosol. Endotoxin Synthesis (lauroyl transferase) (EC 2.3.1.241), encoded by 360105.10.peg.418.
- KDO(2)-lipid IV(A) with laurate + Myristoyl-ACP (n-C14:0ACP) -> acyl carrier protein + KDO(2)-lipid (A) in the cytosol. Endotoxin Synthesis (myristoyl transferase) (EC 2.3.1.243), no gene assigned.
- ADP-L-glycero-D-manno-heptose + KDO(2)-lipid (A) -> ADP + H+ + heptosyl-kdo2-lipidA in the cytosol. heptosyltransferase I (LPS core synthesis) (EC 2.4), encoded by 360105.10.peg.419.
- ADP-L-glycero-D-manno-heptose + heptosyl-kdo2-lipidA -> ADP + H+ + heptosyl-heptosyl-kdo2-lipidA in the cytosol. heptosyltransferase II (LPS core synthesis) (EC 2), encoded by 360105.10.peg.410.
- ATP + heptosyl-heptosyl-kdo2-lipidA -> ADP + H+ + phospho-heptosyl-heptosyl-kdo2-lipidA in the cytosol. LPS heptose kinase I (LPS core synthesis), no gene assigned.
- ADP-L-glycero-D-manno-heptose + phospho-heptosyl-heptosyl-kdo2-lipidA -> ADP + H+ + heptosyl-phospho-heptosyl-heptosyl-kdo2-lipidA in the cytosol. heptosyltransferase III (LPS core synthesis), encoded by 360105.10.peg.416.
- ATP + heptosyl-phospho-heptosyl-heptosyl-kdo2-lipidA -> ADP + H+ + phospho-heptosyl-phospho-heptosyl-heptosyl-kdo2-lipidA in the cytosol. LPS heptose kinase II (LPS core synthesis), no gene assigned.
- CMP-3-deoxy-D-manno-octulosonate + phospho-heptosyl-phospho-heptosyl-heptosyl-kdo2-lipidA -> CMP + H+ + kdo-phospho-heptosyl-phospho-heptosyl-heptosyl-kdo2-lipidA in the cytosol. 3-deoxy-D-manno-octulosonic acid transferase III (LPS core biosynthesis), no gene assigned.
- dTDP-L-rhamnose + kdo-phospho-heptosyl-phospho-heptosyl-heptosyl-kdo2-lipidA -> dTDP + H+ + inner core oligosaccharide lipid A (E coli) in the cytosol. rhamnosyltransferase I (LPS core biosynthesis), no gene assigned.
- inner core oligosaccharide lipid A (E coli) + UDPglucose -> glucosyl-inner core oligosaccharide lipid A + H+ + UDP in the cytosol. glucosyltransferase I (LPS core synthesis), encoded by 360105.10.peg.411.
- glucosyl-inner core oligosaccharide lipid A + UDPglucose -> galactosyl-glucosyl-inner core oligosaccharide lipid A + H+ + UDP in the cytosol. galactosyltransferase I (LPS core synthesis), no gene assigned.
- galactosyl-glucosyl-inner core oligosaccharide lipid A + UDPglucose -> glucosyl-galactosyl-glucosyl-inner core oligosaccharide lipid A + H+ + UDP in the cytosol. glucosyltransferase II (LPS core synthesis), no gene assigned.
- glucosyl-galactosyl-glucosyl-inner core oligosaccharide lipid A + UDPglucose -> glucosyl-glucosyl-galactosyl-glucosyl-inner core oligosaccharide lipid A + H+ + UDP in the cytosol. glucosyltransferase III (LPS core synthesis), no gene assigned.
- ADP-L-glycero-D-manno-heptose + glucosyl-glucosyl-galactosyl-glucosyl-inner core oligosaccharide lipid A -> ADP + core oligosaccharide lipid A + H+ in the cytosol. heptosyltransferase IV (LPS core synthesis) (EC 2.4.1.56), no gene assigned.
- CMP-3-deoxy-D-manno-octulosonate + 2,3,23-Tetrakis(beta-hydroxymyristoyl)-D-glucosaminyl-1,6-beta-D-glucosamine 1,4-bisphosphate -> CMP + H+ + KDO-lipid IV(A) in the cytosol. 3-deoxy-D-manno-octulosonic acid transferase (EC 2.4.99.12), no gene assigned.
- Sedoheptulose 7-phosphate <-> D-Glycero-D-manno-heptose 7-phosphate in the cytosol. sedoheptulose 7-phosphate isomerase (reversible), encoded by 360105.10.peg.1377.
- ATP + D-Glycero-D-manno-heptose 7-phosphate -> ADP + D-Glycero-D-manno-heptose 1,7-bisphosphate + H+ in the cytosol. D-glycero-D-manno-heptose 7-phosphate kinase, encoded by 360105.10.peg.1378.
- D-Glycero-D-manno-heptose 1,7-bisphosphate + H2O -> D-Glycero-D-manno-heptose 1-phosphate + phosphate in the cytosol. D-glycero-D-manno-heptose 1,7-bisphosphate phosphatase, encoded by 360105.10.peg.1380.
- ATP + D-Glycero-D-manno-heptose 1-phosphate + H+ -> ADP-D-glycero-D-manno-heptose + Diphosphate in the cytosol. D-glycero-D-manno-hepose 1-phosphate adenyltransferase (EC 2.7.7.70), encoded by 360105.10.peg.1378.
- ADP-D-glycero-D-manno-heptose -> ADP-L-glycero-D-manno-heptose in the cytosol. ADP-D-glycero-D-manno-heptose epimerase (EC 5.1.3.20), encoded by 360105.10.peg.1379.
- dTDP-4-dehydro-6-deoxy-L-mannose(2-) + H+ + NADPH <-> dTDP-L-rhamnose + NADP+ in the cytosol. dTDP-4-dehydrorhamnose reductase, reversible, no gene assigned.
- H2O + UDP-3-O-(3-hydroxytetradecanoyl)-N-acetylglucosamine -> acetate + UDP-3-O-(3-hydroxytetradecanoyl)-D-glucosamine in the cytosol. UDP-3-O-acetylglucosamine deacetylase (EC 3.5.1.108), encoded by 360105.10.peg.1576.
- (R)-3-Hydroxytetradecanoyl-[acyl-carrier protein] + UDP-3-O-(3-hydroxytetradecanoyl)-D-glucosamine -> acyl carrier protein + H+ + UDP-2,3-bis(3-hydroxytetradecanoyl)glucosamine in the cytosol. UDP-3-O-(3-hydroxymyristoyl)glucosamine acyltransferase (EC 2.3.1.191), encoded by 360105.10.peg.979.
- 2,3-Bis(3-hydroxytetradecanoyl)-beta-D-glucosaminyl 1-phosphate + UDP-2,3-bis(3-hydroxytetradecanoyl)glucosamine -> H+ + Lipid A Disaccharide + UDP in the cytosol. Lipid A disaccaride synthase (EC 2.4.1.182), encoded by 360105.10.peg.1684.
- ATP + Lipid A Disaccharide -> ADP + H+ + 2,3,23-Tetrakis(beta-hydroxymyristoyl)-D-glucosaminyl-1,6-beta-D-glucosamine 1,4-bisphosphate in the cytosol. Tetraacyldisaccharide 4kinase (EC 2.7.1.130), encoded by 360105.10.peg.803.
- H2O + UDP-2,3-bis(3-hydroxytetradecanoyl)glucosamine -> 2 H+ + 2,3-Bis(3-hydroxytetradecanoyl)-beta-D-glucosaminyl 1-phosphate + UMP in the cytosol. UDP-sugar hydrolase (EC 3.6.1.54), no gene assigned.